Phenylalanine, tyrosine and tryptophan biosynthesis in an organism or community that the file does not name
Subsystem of Aliivibrio_sp_A26_bc70_testmultiplegenomes (TheMEMOLab/SalmonMicrobialGenomeAtlas_SMGA), a genome-scale metabolic model of an organism or community that the file does not name. It holds 20 reactions and 18 genes.
The model file names no subsystems; reactions are grouped by the subsystem or pathway that their identifiers have in BiGG, VMH, KEGG or MetaCyc, so a group may be only a fragment of its pathway.

reaction | equation | compartment | EC | gene rule | PMID
L arogenate hydro lyase decarboxylating L phenylalanine forming | H+ + L-Arogenate → H2O + CO2 + L-Phenylalanine | cytosol | 4.2.1.51, 4.2.1.91 | Aliivibrio_sp._A26_bc70__testmultiplegenomes.RAST.CDS.1536 | -
L arogenate NAD plus oxidoreductase | NAD+ + L-Arogenate → CO2 + NADH + L-Tyrosine | cytosol | 1.3.1.43, 1.3.1.79 | Aliivibrio_sp._A26_bc70__testmultiplegenomes.RAST.CDS.2326 | -
Phosphoenolpyruvate D erythrose 4 phosphate C 1 carboxyvinyltransferase phosphate hydrolysing 2 carboxy 2 oxoethyl forming | H2O + Phosphoenolpyruvate + D-Erythrose 4-phosphate → Phosphate + 2-Dehydro-3-deoxy-D-arabino-heptonate 7-phosphate | cytosol | 2.5.1.54, 4.1.2.15 | Aliivibrio_sp._A26_bc70__testmultiplegenomes.RAST.CDS.1610 or Aliivibrio_sp._A26_bc70__testmultiplegenomes.RAST.CDS.3752 or Aliivibrio_sp._A26_bc70__testmultiplegenomes.RAST.CDS.2327 | -
2 Dehydro 3 deoxy D arabino heptonate 7 phosphate phosphate lyase cyclyzing | 2-Dehydro-3-deoxy-D-arabino-heptonate 7-phosphate → Phosphate + 3-Dehydroquinate | cytosol | 4.2.3.4 | Aliivibrio_sp._A26_bc70__testmultiplegenomes.RAST.CDS.398 | -
3 Dehydroquinate hydro lyase | 3-Dehydroquinate → H2O + 3-Dehydroshikimate | cytosol | 4.2.1.10 | Aliivibrio_sp._A26_bc70__testmultiplegenomes.RAST.CDS.307 | -
Shikimate NADP plus 3 oxidoreductase | NADP+ + Shikimate ⇌ H+ + NADPH + 3-Dehydroshikimate | cytosol | 1.1.1.25, 1.1.1.282 | Aliivibrio_sp._A26_bc70__testmultiplegenomes.RAST.CDS.151 | -
ATP shikimate 3 phosphotransferase | ATP + Shikimate → H+ + ADP + Shikimate 5-phosphate | cytosol | 2.7.1.71 | Aliivibrio_sp._A26_bc70__testmultiplegenomes.RAST.CDS.397 | -
Phosphoenolpyruvate 3 phosphoshikimate 5 O 1 carboxyvinyl transferase | Phosphoenolpyruvate + Shikimate 5-phosphate ⇌ Phosphate + 5-O-(1-Carboxyvinyl)-3-phosphoshikimate | cytosol | 2.5.1.19 | Aliivibrio_sp._A26_bc70__testmultiplegenomes.RAST.CDS.2326 or Aliivibrio_sp._A26_bc70__testmultiplegenomes.RAST.CDS.934 | -
5 O 1 Carboxyvinyl 3 phosphoshikimate phosphate lyase chorismate forming | 5-O-(1-Carboxyvinyl)-3-phosphoshikimate → Phosphate + Chorismate | cytosol | 4.2.3.5 | Aliivibrio_sp._A26_bc70__testmultiplegenomes.RAST.CDS.889 | -
chorismate pyruvate lyase amino accepting anthranilate forming | Ammonium + Chorismate → H2O + H+ + Pyruvate + Anthranilate | cytosol | 4.1.3.27 | Aliivibrio_sp._A26_bc70__testmultiplegenomes.RAST.CDS.1818 and Aliivibrio_sp._A26_bc70__testmultiplegenomes.RAST.CDS.1817 | -
N 5 Phospho D ribosylanthranilate pyrophosphate phosphoribosyl transferase | 5-Phospho-alpha-D-ribose 1-diphosphate + Anthranilate → H+ + Diphosphate + N-(5-Phospho-D-ribosyl)anthranilate | cytosol | 2.4.2.18 | Aliivibrio_sp._A26_bc70__testmultiplegenomes.RAST.CDS.1819 | -
N 5 Phospho beta D ribosylanthranilate ketol isomerase | N-(5-Phospho-D-ribosyl)anthranilate ⇌ 1-(2-Carboxyphenylamino)-1-deoxy-D-ribulose 5-phosphate | cytosol | 5.3.1.24 | Aliivibrio_sp._A26_bc70__testmultiplegenomes.RAST.CDS.1820 | -
1 2 Carboxyphenylamino 1 deoxy D ribulose 5 phosphate carboxy lyasecyclizing | H+ + 1-(2-Carboxyphenylamino)-1-deoxy-D-ribulose 5-phosphate → H2O + CO2 + C'-(3-Indolyl)-glycerol 3-phosphate | cytosol | 4.1.1.48 | Aliivibrio_sp._A26_bc70__testmultiplegenomes.RAST.CDS.1820 | -
1S 2R 1 C indol 3 ylglycerol 3 phosphate D glyceraldehyde 3 phosphate lyase | C'-(3-Indolyl)-glycerol 3-phosphate ⇌ Indole + Glyceraldehyde 3-phosphate | cytosol | 4.1.2.8, 4.2.1.20 | Aliivibrio_sp._A26_bc70__testmultiplegenomes.RAST.CDS.1822 and Aliivibrio_sp._A26_bc70__testmultiplegenomes.RAST.CDS.1821 | -
L serine hydro lyase adding indole L tryptophan forming | L-Serine + Indole → H2O + L-Tryptophan | cytosol | 4.2.1.122, 4.2.1.20 | Aliivibrio_sp._A26_bc70__testmultiplegenomes.RAST.CDS.1821 and Aliivibrio_sp._A26_bc70__testmultiplegenomes.RAST.CDS.1822 | -
Chorismate pyruvate lyase amino accepting | L-Glutamine + Chorismate → H+ + Pyruvate + L-Glutamate + Anthranilate | cytosol | 4.1.3.27 | Aliivibrio_sp._A26_bc70__testmultiplegenomes.RAST.CDS.1817 and Aliivibrio_sp._A26_bc70__testmultiplegenomes.RAST.CDS.1818 | -
Chorismate pyruvatemutase | Chorismate → Prephenate | cytosol | 5.4.99.5 | (Aliivibrio_sp._A26_bc70__testmultiplegenomes.RAST.CDS.2318 or Aliivibrio_sp._A26_bc70__testmultiplegenomes.RAST.CDS.2326) or (Aliivibrio_sp._A26_bc70__testmultiplegenomes.RAST.CDS.2318 or Aliivibrio_sp._A26_bc70__testmultiplegenomes.RAST.CDS.1536) | -
prephenate hydro lyase decarboxylating phenylpyruvate forming | H+ + Prephenate → H2O + CO2 + Phenylpyruvate | cytosol | 4.2.1.51, 4.2.1.91 | (Aliivibrio_sp._A26_bc70__testmultiplegenomes.RAST.CDS.2318 or Aliivibrio_sp._A26_bc70__testmultiplegenomes.RAST.CDS.2326) or (Aliivibrio_sp._A26_bc70__testmultiplegenomes.RAST.CDS.1536 or Aliivibrio_sp._A26_bc70__testmultiplegenomes.RAST.CDS.2318) | -
Prephenate NAD plus oxidoreductasedecarboxylating | NAD+ + Prephenate → CO2 + NADH + 3-(4-Hydroxyphenyl)pyruvate | cytosol | 1.3.1.12 | Aliivibrio_sp._A26_bc70__testmultiplegenomes.RAST.CDS.2326 or Aliivibrio_sp._A26_bc70__testmultiplegenomes.RAST.CDS.934 | -
Prephenate NADP plus oxidoreductasedecarboxylating | NADP+ + Prephenate → CO2 + NADPH + 3-(4-Hydroxyphenyl)pyruvate | cytosol | 1.3.1.13 | Aliivibrio_sp._A26_bc70__testmultiplegenomes.RAST.CDS.2326 | -